One subsystem of 868_or_mb1_mdr_rdr_dp_mb2_lib_bz_fix (JorgeAEP/JorgeEspejel_MasterThesis), a genome-scale metabolic model of an organism or community that the file does not name: 3 reactions and 3 genes.
The model file names no subsystems; reactions are grouped by the subsystem or pathway that their identifiers have in BiGG, VMH, KEGG or MetaCyc, so a group may be only a fragment of its pathway.

- Formate + NADP+ → CO2 + NADPH in the cytosol. FORMATE-DEHYDROGENASE-NADP+-RXN, encoded by NCJNGA_05058.
- 4.5 H+ [cytosol] + NADH [cytosol] + Ubiquinone-8 [cytosol] → 3.5 H+ [extracellular space] + NAD+ [cytosol] + Ubiquinol-8 [cytosol]. NADH dehydrogenase (ubiquinone-8 & 3.5 protons) (EC 1.6.5.3), encoded by NCJNGA_00031.
- H+ + NADPH + Succinyl-CoA ⇌ CoA + NADP+ + Succinic semialdehyde in the cytosol. Succinyl-coA reductase (NADPH) (EC 1.2.1.76), encoded by NCJNGA_04164.

Genes: NCJNGA_05058, NCJNGA_00031, NCJNGA_04164

Subsystem: Oxidoreduction of electron transfer metabolites